Metabolic pathways - Legionella hackeliae (part 2 of 6)
KEGG pathway lha01100
Organism: Legionella hackeliae (Prokaryotes > Bacteria > other Gammaproteobacteria > Legionella)
The steps and any description are KEGG's general ones. This genome's genes are matched to them by orthology.

Pimeloyl-ACP biosynthesis, BioC-BioH pathway, malonyl-ACP => pimeloyl-ACP (module M00572, complete in this genome):
7) 3-Ketopimeloyl-[acp] methyl ester <=> 3-Hydroxypimeloyl-[acp] methyl ester. 3-Ketopimeloyl-[acp] methyl ester + NADPH + H+ <=> 3-Hydroxypimeloyl-[acp] methyl ester + NADP+ (R10120, EC 1.1.1.100). Catalysed by 3-oxoacyl-[acyl-carrier protein] reductase: fabG.
8) 3-Hydroxypimeloyl-[acp] methyl ester <=> Enoylpimeloyl-[acp] methyl ester. 3-Hydroxypimeloyl-[acp] methyl ester <=> Enoylpimeloyl-[acp] methyl ester + H2O (R10121, EC 4.2.1.59). Catalysed by 3-hydroxyacyl-[acyl-carrier-protein] dehydratase: fabZ.
9) Enoylpimeloyl-[acp] methyl ester <=> Pimeloyl-[acyl-carrier protein] methyl ester. Enoylpimeloyl-[acp] methyl ester + NADPH + H+ <=> Pimeloyl-[acyl-carrier protein] methyl ester + NADP+ (R10122, EC 1.3.1.10). Catalysed by enoyl-[acyl-carrier protein] reductase I: fabI.
10) Pimeloyl-[acyl-carrier protein] methyl ester <=> Pimeloyl-[acyl-carrier protein]. Pimeloyl-[acyl-carrier protein] methyl ester + H2O <=> Pimeloyl-[acyl-carrier protein] + Methanol (R09725, EC 3.1.1.85). Catalysed by pimeloyl-[acyl-carrier protein] methyl ester esterase: bioH (LHA_1678).

Leucine degradation, leucine => acetoacetate + acetyl-CoA (module M00036, complete in this genome):
1) L-Leucine <=> 4-Methyl-2-oxopentanoate. L-Leucine + 2-Oxoglutarate <=> 4-Methyl-2-oxopentanoate + L-Glutamate (R01090, EC 2.6.1.42). Catalysed by branched-chain amino acid aminotransferase: ilvE (LHA_1648).
2) 4-Methyl-2-oxopentanoate + Enzyme N6-(lipoyl)lysine => [Dihydrolipoyllysine-residue (2-methylpropanoyl)transferase] S-(3-methylbutanoyl)dihydrolipoyllysine. 4-Methyl-2-oxopentanoate + Thiamin diphosphate <=> 3-Methyl-1-hydroxybutyl-ThPP + CO2 (R07601, EC 1.2.4.4). Catalysed by 2-oxoisovalerate dehydrogenase E1 component subunit alpha: pdhA (LHA_1576); 2-oxoisovalerate dehydrogenase E1 component subunit beta: pdhB (LHA_1575); 2-oxoisovalerate dehydrogenase E1 component: LHA_2872. Then: 3-Methyl-1-hydroxybutyl-ThPP + Enzyme N6-(lipoyl)lysine <=> [Dihydrolipoyllysine-residue (2-methylpropanoyl)transferase] S-(3-methylbutanoyl)dihydrolipoyllysine + Thiamin diphosphate (R07602, EC 1.2.4.4). Catalysed by 2-oxoisovalerate dehydrogenase E1 component subunit alpha: pdhA; 2-oxoisovalerate dehydrogenase E1 component subunit beta: pdhB; 2-oxoisovalerate dehydrogenase E1 component: LHA_2872.
3) [Dihydrolipoyllysine-residue (2-methylpropanoyl)transferase] S-(3-methylbutanoyl)dihydrolipoyllysine <=> 3-Methylbutanoyl-CoA + Enzyme N6-(dihydrolipoyl)lysine. 3-Methylbutanoyl-CoA + Enzyme N6-(dihydrolipoyl)lysine <=> CoA + [Dihydrolipoyllysine-residue (2-methylpropanoyl)transferase] S-(3-methylbutanoyl)dihydrolipoyllysine (R04097, EC 2.3.1.168). Catalysed by 2-oxoisovalerate dehydrogenase E2 component (dihydrolipoyl transacylase): LHA_1574.
4) Enzyme N6-(dihydrolipoyl)lysine <=> Enzyme N6-(lipoyl)lysine. Reaction R07618 (lpdA), as in step 6 of module M00009.
5) From the product of step 3: 3-Methylbutanoyl-CoA <=> 3-Methylcrotonyl-CoA. 3-Methylbutanoyl-CoA + FAD <=> 3-Methylcrotonyl-CoA + FADH2 (R04095, EC 1.3.8.4). Catalysed by isovaleryl-CoA dehydrogenase: IVD (LHA_0786).
6) 3-Methylcrotonyl-CoA <=> 3-Methylglutaconyl-CoA. ATP + 3-Methylcrotonyl-CoA + HCO3- <=> ADP + Orthophosphate + 3-Methylglutaconyl-CoA (R04138, EC 6.4.1.4). Catalysed by 3-methylcrotonyl-CoA carboxylase alpha subunit: MCCC (LHA_0780); 3-methylcrotonyl-CoA carboxylase beta subunit: Mccc (LHA_0782).
7) 3-Methylglutaconyl-CoA <=> (S)-3-Hydroxy-3-methylglutaryl-CoA. (S)-3-Hydroxy-3-methylglutaryl-CoA <=> 3-Methylglutaconyl-CoA + H2O (R02085, EC 4.2.1.18). Catalysed by methylglutaconyl-CoA hydratase: LHA_0781.
8) (S)-3-Hydroxy-3-methylglutaryl-CoA <=> Acetoacetate. (S)-3-Hydroxy-3-methylglutaryl-CoA <=> Acetyl-CoA + Acetoacetate (R01360, EC 4.1.3.4). Catalysed by hydroxymethylglutaryl-CoA lyase: hmgcll (LHA_0779).

Ubiquinone biosynthesis, prokaryotes, chorismate (+ polyprenyl-PP) => ubiquinol (module M00117, complete in this genome):
1) Chorismate <=> 4-Hydroxybenzoate. 4-Hydroxybenzoate + Pyruvate <=> Chorismate (R01302, EC 4.1.3.40). Catalysed by chorismate lyase: ubiC (LHA_1870).
2) 4-Hydroxybenzoate + all-trans-Polyprenyl diphosphate <=> 4-Hydroxy-3-polyprenylbenzoate. all-trans-Polyprenyl diphosphate + 4-Hydroxybenzoate <=> 4-Hydroxy-3-polyprenylbenzoate + Diphosphate (R05000, EC 2.5.1.39). Catalysed by 4-hydroxybenzoate polyprenyltransferase: ubiA (LHA_1869).
3) 4-Hydroxy-3-polyprenylbenzoate <=> 2-Polyprenylphenol. 2-Polyprenylphenol + CO2 <=> 4-Hydroxy-3-polyprenylbenzoate (R04985, EC 4.1.1.98). Catalysed by 4-hydroxy-3-polyprenylbenzoate decarboxylase: ubiD (LHA_3203); flavin prenyltransferase: LHA_2131.
4) 2-Polyprenylphenol <=> 2-Polyprenyl-6-hydroxyphenol. 2-Polyprenylphenol + NADPH + H+ + Oxygen <=> 2-Polyprenyl-6-hydroxyphenol + NADP+ + H2O (R08768, EC 1.14.13.240). Catalysed by 2-polyprenylphenol 6-hydroxylase: LHA_0063.
5) 2-Polyprenyl-6-hydroxyphenol <=> 2-Polyprenyl-6-methoxyphenol. 2-Polyprenyl-6-hydroxyphenol + S-Adenosyl-L-methionine <=> 2-Polyprenyl-6-methoxyphenol + S-Adenosyl-L-homocysteine (R08769, EC 2.1.1.222). Catalysed by 2-polyprenyl-6-hydroxyphenyl methylase / 3-demethylubiquinone-9 3-methyltransferase: ubiG (LHA_1454).
6) 2-Polyprenyl-6-methoxyphenol <=> 2-Methoxy-6-all-trans-polyprenyl-1,4-benzoquinol. 2-Polyprenyl-6-methoxyphenol + Oxygen <=> 2-Methoxy-6-all-trans-polyprenyl-1,4-benzoquinol + H2O (R12658, EC 1.14.13.-). Catalysed by 2-octaprenyl-6-methoxyphenol hydroxylase: ubiH (LHA_0062).
7) 2-Methoxy-6-all-trans-polyprenyl-1,4-benzoquinol <=> 5-Methoxy-2-methyl-3-(all-trans-polyprenyl)benzene-1,4-diol. S-Adenosyl-L-methionine + 2-Methoxy-6-all-trans-polyprenyl-1,4-benzoquinol <=> S-Adenosyl-L-homocysteine + 5-Methoxy-2-methyl-3-(all-trans-polyprenyl)benzene-1,4-diol (R09737, EC 2.1.1.201). Catalysed by demethylmenaquinone methyltransferase / 2-methoxy-6-polyprenyl-1,4-benzoquinol methylase: ubiE (LHA_0106).
8) 5-Methoxy-2-methyl-3-(all-trans-polyprenyl)benzene-1,4-diol <=> 3-Demethylubiquinol. 5-Methoxy-2-methyl-3-(all-trans-polyprenyl)benzene-1,4-diol + Reduced acceptor + Oxygen <=> 3-Demethylubiquinol + Acceptor + H2O (R12067, EC 1.14.99.60). Catalysed by 3-demethoxyubiquinol 3-hydroxylase: coq (LHA_0038).
9) 3-Demethylubiquinol <=> Ubiquinol. S-Adenosyl-L-methionine + 3-Demethylubiquinol <=> S-Adenosyl-L-homocysteine + Ubiquinol (R12657, EC 2.1.1.64). Catalysed by 2-polyprenyl-6-hydroxyphenyl methylase / 3-demethylubiquinone-9 3-methyltransferase: ubiG.

Deoxyribonucleotide biosynthesis, ADP/GDP/CDP/UDP => dATP/dGTP/dCTP/dUTP (module M00053, complete in this genome):
1) ADP <=> dADP. dADP + Thioredoxin disulfide + H2O <=> Thioredoxin + ADP (R02017, EC 1.17.4.1). Catalysed by ribonucleoside-diphosphate reductase alpha chain: nrdA (LHA_2237); ribonucleoside-diphosphate reductase beta chain: nrdB (LHA_2238).
2) dADP <=> dATP. ATP + dADP <=> ADP + dATP (R01137, EC 2.7.4.6). Catalysed by nucleoside-diphosphate kinase: ndk (LHA_1586).
3) New starting compound: GDP <=> dGDP. dGDP + Thioredoxin disulfide + H2O <=> GDP + Thioredoxin (R02019, EC 1.17.4.1). Catalysed by ribonucleoside-diphosphate reductase alpha chain: nrdA; ribonucleoside-diphosphate reductase beta chain: nrdB.
4) dGDP <=> dGTP. ATP + dGDP <=> ADP + dGTP (R01857, EC 2.7.4.6). Catalysed by nucleoside-diphosphate kinase: ndk.
5) New starting compound: CDP <=> dCDP. dCDP + Thioredoxin disulfide + H2O <=> Thioredoxin + CDP (R02024, EC 1.17.4.1). Catalysed by ribonucleoside-diphosphate reductase alpha chain: nrdA; ribonucleoside-diphosphate reductase beta chain: nrdB.
6) dCDP <=> dCTP. ATP + dCDP <=> ADP + dCTP (R02326, EC 2.7.4.6). Catalysed by nucleoside-diphosphate kinase: ndk.
7) New starting compound: UDP <=> dUDP. dUDP + Thioredoxin disulfide + H2O <=> Thioredoxin + UDP (R02018, EC 1.17.4.1). Catalysed by ribonucleoside-diphosphate reductase alpha chain: nrdA; ribonucleoside-diphosphate reductase beta chain: nrdB.
8) dUDP <=> dUTP. ATP + dUDP <=> ADP + dUTP (R02331, EC 2.7.4.6). Catalysed by nucleoside-diphosphate kinase: ndk.

PreQ1 biosynthesis, GTP => 7-Aminomethyl-7-deazaguanine (module M00988, complete in this genome):
1) GTP <=> Formamidopyrimidine nucleoside triphosphate. GTP + H2O <=> Formamidopyrimidine nucleoside triphosphate (R00428, EC 3.5.4.16). Catalysed by GTP cyclohydrolase IA: folE (LHA_2971).
2) Formamidopyrimidine nucleoside triphosphate <=> 2,5-Diaminopyrimidine nucleoside triphosphate. Formamidopyrimidine nucleoside triphosphate + H2O <=> 2,5-Diaminopyrimidine nucleoside triphosphate + Formate (R05046, EC 3.5.4.16). Catalysed by GTP cyclohydrolase IA: folE.
3) 2,5-Diaminopyrimidine nucleoside triphosphate <=> 2,5-Diamino-6-(5'-triphosphoryl-3',4'-trihydroxy-2'-oxopentyl)-amino-4-oxopyrimidine (R05048, EC 3.5.4.16). Catalysed by GTP cyclohydrolase IA: folE.
4) 2,5-Diamino-6-(5'-triphosphoryl-3',4'-trihydroxy-2'-oxopentyl)-amino-4-oxopyrimidine <=> 7,8-Dihydroneopterin 3'-triphosphate. 7,8-Dihydroneopterin 3'-triphosphate + H2O <=> 2,5-Diamino-6-(5'-triphosphoryl-3',4'-trihydroxy-2'-oxopentyl)-amino-4-oxopyrimidine (R04639, EC 3.5.4.16). Catalysed by GTP cyclohydrolase IA: folE.
5) 7,8-Dihydroneopterin 3'-triphosphate <=> 6-Carboxy-5,6,7,8-tetrahydropterin. 7,8-Dihydroneopterin 3'-triphosphate + H2O <=> 6-Carboxy-5,6,7,8-tetrahydropterin + Acetaldehyde + Triphosphate (R09959, EC 4.1.2.50). Catalysed by 6-pyruvoyltetrahydropterin/6-carboxytetrahydropterin synthase: LHA_0207.
6) 6-Carboxy-5,6,7,8-tetrahydropterin <=> 7-Carboxy-7-carbaguanine. 6-Carboxy-5,6,7,8-tetrahydropterin <=> 7-Carboxy-7-carbaguanine + Ammonia (R10002, EC 4.3.99.3). Catalysed by 7-carboxy-7-deazaguanine synthase: LHA_2678.
7) 7-Carboxy-7-carbaguanine <=> 7-Cyano-7-carbaguanine. 2 ATP + Ammonia + 7-Carboxy-7-carbaguanine <=> 2 AMP + 2 Diphosphate + 7-Cyano-7-carbaguanine (R09978, EC 6.3.4.20). Catalysed by 7-cyano-7-deazaguanine synthase: queC (LHA_0177).
8) 7-Cyano-7-carbaguanine <=> 7-Aminomethyl-7-carbaguanine. 7-Aminomethyl-7-carbaguanine + 2 NADP+ <=> 7-Cyano-7-carbaguanine + 2 NADPH + 2 H+ (R07605, EC 1.7.1.13). Catalysed by 7-cyano-7-deazaguanine reductase: queF (LHA_1227).

Shikimate pathway, phosphoenolpyruvate + erythrose-4P => chorismate (module M00022, complete in this genome):
1) Phosphoenolpyruvate + D-Erythrose 4-phosphate <=> 2-Dehydro-3-deoxy-D-arabino-heptonate 7-phosphate. Phosphoenolpyruvate + D-Erythrose 4-phosphate + H2O <=> 2-Dehydro-3-deoxy-D-arabino-heptonate 7-phosphate + Orthophosphate (R01826, EC 2.5.1.54). Catalysed by 3-deoxy-7-phosphoheptulonate synthase: aro (LHA_0669).
2) 2-Dehydro-3-deoxy-D-arabino-heptonate 7-phosphate <=> 3-Dehydroquinate. 2-Dehydro-3-deoxy-D-arabino-heptonate 7-phosphate <=> 3-Dehydroquinate + Orthophosphate (R03083, EC 4.2.3.4). Catalysed by 3-dehydroquinate synthase: aroB (LHA_2165).
3) 3-Dehydroquinate <=> 3-Dehydroshikimate. 3-Dehydroquinate <=> 3-Dehydroshikimate + H2O (R03084, EC 4.2.1.10). Catalysed by 3-dehydroquinate dehydratase II: aroQ (LHA_0570).
4) 3-Dehydroshikimate <=> Shikimate. Shikimate + NADP+ <=> 3-Dehydroshikimate + NADPH + H+ (R02413, EC 1.1.1.25). Catalysed by shikimate dehydrogenase: aroE (LHA_3018).
5) Shikimate <=> Shikimate 3-phosphate. ATP + Shikimate <=> ADP + Shikimate 3-phosphate (R02412, EC 2.7.1.71). Catalysed by shikimate kinase: aroK (LHA_2166), LHA_3172, LHA_pA0072.
6) Shikimate 3-phosphate <=> 5-O-(1-Carboxyvinyl)-3-phosphoshikimate. Phosphoenolpyruvate + Shikimate 3-phosphate <=> Orthophosphate + 5-O-(1-Carboxyvinyl)-3-phosphoshikimate (R03460, EC 2.5.1.19). Catalysed by 3-phosphoshikimate 1-carboxyvinyltransferase: aroA (LHA_1880).
7) 5-O-(1-Carboxyvinyl)-3-phosphoshikimate <=> Chorismate. 5-O-(1-Carboxyvinyl)-3-phosphoshikimate <=> Chorismate + Orthophosphate (R01714, EC 4.2.3.5). Catalysed by chorismate synthase: aroC (LHA_0723).

UDP-MurNAc biosynthesis, Fru-6P => UDP-MurNAc (module M00995, complete in this genome):
1) D-Fructose 6-phosphate <=> D-Glucosamine 6-phosphate. L-Glutamine + D-Fructose 6-phosphate <=> L-Glutamate + D-Glucosamine 6-phosphate (R00768, EC 2.6.1.16). Catalysed by glutamine---fructose-6-phosphate transaminase (isomerizing): glmS (LHA_3085).
2) D-Glucosamine 6-phosphate <=> alpha-D-Glucosamine 1-phosphate. alpha-D-Glucosamine 1-phosphate <=> D-Glucosamine 6-phosphate (R02060, EC 5.4.2.10). Catalysed by phosphoglucosamine mutase: glmM (LHA_2999).
3) alpha-D-Glucosamine 1-phosphate <=> N-Acetyl-alpha-D-glucosamine 1-phosphate. Acetyl-CoA + alpha-D-Glucosamine 1-phosphate <=> CoA + N-Acetyl-alpha-D-glucosamine 1-phosphate (R05332, EC 2.3.1.157). Catalysed by bifunctional UDP-N-acetylglucosamine pyrophosphorylase / glucosamine-1-phosphate N-acetyltransferase: glmU (LHA_0184).
4) N-Acetyl-alpha-D-glucosamine 1-phosphate <=> UDP-N-acetyl-alpha-D-glucosamine. UTP + N-Acetyl-alpha-D-glucosamine 1-phosphate <=> Diphosphate + UDP-N-acetyl-alpha-D-glucosamine (R00416, EC 2.7.7.23). Catalysed by bifunctional UDP-N-acetylglucosamine pyrophosphorylase / glucosamine-1-phosphate N-acetyltransferase: glmU.
5) UDP-N-acetyl-alpha-D-glucosamine <=> UDP-N-acetyl-3-(1-carboxyvinyl)-D-glucosamine. Phosphoenolpyruvate + UDP-N-acetyl-alpha-D-glucosamine <=> UDP-N-acetyl-3-(1-carboxyvinyl)-D-glucosamine + Orthophosphate (R00660, EC 2.5.1.7). Catalysed by UDP-N-acetylglucosamine 1-carboxyvinyltransferase: murA (LHA_2095).
6) UDP-N-acetyl-3-(1-carboxyvinyl)-D-glucosamine <=> UDP-N-acetylmuramate. UDP-N-acetylmuramate + NAD+ <=> UDP-N-acetyl-3-(1-carboxyvinyl)-D-glucosamine + NADH + H+ (R03191, EC 1.3.1.98). Catalysed by UDP-N-acetylmuramate dehydrogenase: murB (LHA_2903). Alternatively: UDP-N-acetylmuramate + NADP+ <=> UDP-N-acetyl-3-(1-carboxyvinyl)-D-glucosamine + NADPH + H+ (R03192, EC 1.3.1.98). Catalysed by UDP-N-acetylmuramate dehydrogenase: murB.

Methylcitrate cycle (module M00982, complete in this genome):
1) Oxaloacetate + Propanoyl-CoA <=> 2-Methylcitrate. 2-Methylcitrate + CoA <=> Propanoyl-CoA + Oxaloacetate + H2O (R00931, EC 2.3.3.5). Catalysed by 2-methylcitrate synthase: prpC.
2) 2-Methylcitrate <=> 2-Methyl-trans-aconitate. Reaction R11263. No gene is listed for this step.
3) 2-Methyl-trans-aconitate <=> (Z)-But-2-ene-1,2,3-tricarboxylate. Reaction R11264. No gene is listed for this step.
* Alternative to steps 2-3: 2-Methylcitrate <=> (Z)-But-2-ene-1,2,3-tricarboxylate. 2-Methylcitrate <=> (Z)-But-2-ene-1,2,3-tricarboxylate + H2O (R04424, EC 4.2.1.79). Catalysed by 2-methylcitrate dehydratase: prpD (LHA_1616).
4) (Z)-But-2-ene-1,2,3-tricarboxylate <=> (2S,3R)-3-Hydroxybutane-1,2,3-tricarboxylate. (2S,3R)-3-Hydroxybutane-1,2,3-tricarboxylate <=> (Z)-But-2-ene-1,2,3-tricarboxylate + H2O (R04425, EC 4.2.1.99). Catalysed by aconitate hydratase A / 2-methylisocitrate dehydratase: acn.
5) (2S,3R)-3-Hydroxybutane-1,2,3-tricarboxylate <=> Succinate. (2S,3R)-3-Hydroxybutane-1,2,3-tricarboxylate <=> Pyruvate + Succinate (R00409, EC 4.1.3.30). Catalysed by methylisocitrate lyase: prpB (LHA_1614).
6) Succinate <=> Fumarate. Reaction R02164 (sdhA, sdhB, sdhC, sdhD), as in step 8 of module M00009.
7) Fumarate <=> (S)-Malate. Reaction R01082 (fumB, fumC), as in step 9 of module M00009.
8) (S)-Malate <=> Oxaloacetate. Reaction R00342 (mdh), as in step 10 of module M00009.

Tryptophan biosynthesis, chorismate => tryptophan (module M00023, complete in this genome):
1) Chorismate <=> Anthranilate. Chorismate + Ammonia <=> Anthranilate + Pyruvate + H2O (R00985, EC 4.1.3.27). Catalysed by anthranilate synthase component II: pabA (LHA_2107); anthranilate synthase: trpE(G (LHA_1421). Alternatively: Chorismate + L-Glutamine <=> Anthranilate + Pyruvate + L-Glutamate (R00986, EC 4.1.3.27). Catalysed by anthranilate synthase component II: pabA; anthranilate synthase: trpE(G.
2) Anthranilate <=> N-(5-Phospho-D-ribosyl)anthranilate. N-(5-Phospho-D-ribosyl)anthranilate + Diphosphate <=> Anthranilate + 5-Phospho-alpha-D-ribose 1-diphosphate (R01073, EC 2.4.2.18). Catalysed by anthranilate phosphoribosyltransferase: trpD (LHA_2108).
3) N-(5-Phospho-D-ribosyl)anthranilate <=> 1-(2-Carboxyphenylamino)-1-deoxy-D-ribulose 5-phosphate (R03509, EC 5.3.1.24). Catalysed by phosphoribosylanthranilate isomerase: trpF (LHA_1918).
4) 1-(2-Carboxyphenylamino)-1-deoxy-D-ribulose 5-phosphate <=> Indoleglycerol phosphate. 1-(2-Carboxyphenylamino)-1-deoxy-D-ribulose 5-phosphate <=> Indoleglycerol phosphate + CO2 + H2O (R03508, EC 4.1.1.48). Catalysed by indole-3-glycerol phosphate synthase: trpC (LHA_2109).
5) Indoleglycerol phosphate <=> L-Tryptophan. L-Serine + Indoleglycerol phosphate <=> L-Tryptophan + D-Glyceraldehyde 3-phosphate + H2O (R02722, EC 4.2.1.20). Catalysed by tryptophan synthase alpha chain: trpA (LHA_1916); tryptophan synthase beta chain: trpB (LHA_1917).

Lycopene biosynthesis, geranylgeranyl-PP => lycopene (module M00097, complete in this genome):
1) Geranylgeranyl diphosphate <=> Prephytoene diphosphate. 2 Geranylgeranyl diphosphate <=> Diphosphate + Prephytoene diphosphate (R02065, EC 2.5.1.32). Catalysed by 15-cis-phytoene synthase: LHA_1130.
2) Prephytoene diphosphate <=> 15-cis-Phytoene. Prephytoene diphosphate <=> Diphosphate + 15-cis-Phytoene (R04218, EC 2.5.1.32). Catalysed by 15-cis-phytoene synthase: LHA_1130.
3) 15-cis-Phytoene <=> 15,9'-dicis-Phytofluene. Reaction R09653. No gene is listed for this step.
4) 15,9'-dicis-Phytofluene <=> 9,15,9'-tricis-zeta-Carotene. Reaction R09654. No gene is listed for this step.
5) 9,15,9'-tricis-zeta-Carotene <=> 9,9'-dicis-zeta-Carotene. Reaction R09655. No gene is listed for this step.
6) 9,9'-dicis-zeta-Carotene <=> 7,9,9'-tricis-Neurosporene. Reaction R09656. No gene is listed for this step.
7) 7,9,9'-tricis-Neurosporene <=> 7,9,7',9'-tetracis-Lycopene. Reaction R09658. No gene is listed for this step.
8) 7,9,7',9'-tetracis-Lycopene <=> Lycopene. Reaction R07512. No gene is listed for this step.
9) From the product of step 2: 15-cis-Phytoene <=> all-trans-Phytofluene. 15-cis-Phytoene + Acceptor <=> all-trans-Phytofluene + Reduced acceptor (R09692, EC 1.3.99.28, 1.3.99.29, 1.3.99.31). Catalysed by phytoene desaturase: crtI (LHA_1131).
10) all-trans-Phytofluene <=> all-trans-zeta-Carotene. all-trans-Phytofluene + Acceptor <=> all-trans-zeta-Carotene + Reduced acceptor (R04787, EC 1.3.99.28, 1.3.99.29, 1.3.99.31). Catalysed by phytoene desaturase: crtI.
11) all-trans-zeta-Carotene <=> all-trans-Neurosporene. all-trans-zeta-Carotene + Reduced acceptor + Oxygen <=> all-trans-Neurosporene + 2 H2O + Acceptor (R04798, EC 1.3.99.26, 1.3.99.28, 1.3.99.31). Catalysed by phytoene desaturase: crtI.
12) all-trans-Neurosporene <=> Lycopene. all-trans-Neurosporene + Reduced acceptor + Oxygen <=> Lycopene + Acceptor + 2 H2O (R04800, EC 1.3.99.26, 1.3.99.31). Catalysed by phytoene desaturase: crtI.

Pyrimidine deoxyribonucleotide biosynthesis, UDP => dTTP (module M00938, complete in this genome):
1) UDP <=> dUDP. Reaction R02018 (nrdA, nrdB), as in step 7 of module M00053.
2) dUDP <=> dUTP. Reaction R02331 (ndk), as in step 8 of module M00053.
3) dUTP <=> dUMP. dUTP + H2O <=> dUMP + Diphosphate (R02100, EC 3.6.1.23). Catalysed by dUTP diphosphatase: dut (LHA_0492).
4) dUMP <=> dTMP. dUMP + 5,10-Methylenetetrahydrofolate <=> Dihydrofolate + dTMP (R02101, EC 2.1.1.45). Catalysed by thymidylate synthase: thyA (LHA_0193).
5) dTMP <=> dTDP. ATP + dTMP <=> ADP + dTDP (R02094, EC 2.7.4.9). Catalysed by dTMP kinase: tmk (LHA_1776).
6) dTDP <=> dTTP. ATP + dTDP <=> ADP + dTTP (R02093, EC 2.7.4.6). Catalysed by nucleoside-diphosphate kinase: ndk.

Guanine ribonucleotide biosynthesis, IMP => GDP,GTP (module M00050, complete in this genome):
1) IMP <=> Xanthosine 5'-phosphate. IMP + NAD+ + H2O <=> Xanthosine 5'-phosphate + NADH + H+ (R01130, EC 1.1.1.205). Catalysed by IMP dehydrogenase: guaB (LHA_1435), LHA_3095.
2) Xanthosine 5'-phosphate <=> GMP. ATP + Xanthosine 5'-phosphate + Ammonia <=> AMP + Diphosphate + GMP (R01230, EC 6.3.5.2). Catalysed by GMP synthase (glutamine-hydrolysing): guaA (LHA_1436). Alternatively: ATP + Xanthosine 5'-phosphate + L-Glutamine + H2O <=> AMP + Diphosphate + GMP + L-Glutamate (R01231, EC 6.3.5.2). Catalysed by GMP synthase (glutamine-hydrolysing): guaA.
3) GMP <=> GDP. ATP + GMP <=> ADP + GDP (R00332, EC 2.7.4.8). Catalysed by guanylate kinase: gmk (LHA_0697).
4) GDP <=> GTP. ATP + GDP <=> ADP + GTP (R00330, EC 2.7.4.6). Catalysed by nucleoside-diphosphate kinase: ndk.

Pyrimidine ribonucleotide biosynthesis, UMP => UDP/UTP,CDP/CTP (module M00052, complete in this genome):
1) UMP <=> UDP. ATP + UMP <=> ADP + UDP (R00158, EC 2.7.4.22). Catalysed by uridylate kinase: pyrH (LHA_1444).
2) UDP <=> UTP. ATP + UDP <=> ADP + UTP (R00156, EC 2.7.4.6). Catalysed by nucleoside-diphosphate kinase: ndk.
3) UTP <=> CTP. ATP + UTP + Ammonia <=> ADP + Orthophosphate + CTP (R00571, EC 6.3.4.2). Catalysed by CTP synthase: pyrG (LHA_1386). Alternatively: ATP + UTP + L-Glutamine + H2O <=> ADP + Orthophosphate + CTP + L-Glutamate (R00573, EC 6.3.4.2). Catalysed by CTP synthase: pyrG.
4) CTP <=> CDP. ATP + CDP <=> ADP + CTP (R00570, EC 2.7.4.6). Catalysed by nucleoside-diphosphate kinase: ndk.

NAD biosynthesis, aspartate => quinolinate => NAD (module M00115, complete in this genome):
1) L-Aspartate <=> Iminoaspartate. L-Aspartate + Oxygen <=> Iminoaspartate + Hydrogen peroxide (R00481, EC 1.4.3.16). Catalysed by L-aspartate oxidase: nadB (LHA_1224).
2) Iminoaspartate <=> Quinolinate. Quinolinate + 2 H2O + Orthophosphate <=> Iminoaspartate + Glycerone phosphate (R04292, EC 2.5.1.72). Catalysed by quinolinate synthase: LHA_1223.
3) Quinolinate <=> Nicotinate D-ribonucleotide. Nicotinate D-ribonucleotide + Diphosphate + CO2 <=> Quinolinate + 5-Phospho-alpha-D-ribose 1-diphosphate (R03348, EC 2.4.2.19). Catalysed by nicotinate-nucleotide pyrophosphorylase (carboxylating): nadC (LHA_1230).
4) Nicotinate D-ribonucleotide <=> Deamino-NAD+. ATP + Nicotinate D-ribonucleotide <=> Diphosphate + Deamino-NAD+ (R03005, EC 2.7.7.18). Catalysed by nicotinate-nucleotide adenylyltransferase: nadD (LHA_1837).
5) Deamino-NAD+ <=> NAD+. ATP + Deamino-NAD+ + L-Glutamine + H2O <=> AMP + Diphosphate + NAD+ + L-Glutamate (R00257, EC 6.3.5.1). Catalysed by NAD+ synthase (glutamine-hydrolysing): nadE (LHA_1143).

Pantothenate biosynthesis, valine/L-aspartate => pantothenate (module M00119, complete in this genome):
1) L-Valine <=> 3-Methyl-2-oxobutanoic acid. L-Valine + 2-Oxoglutarate <=> 3-Methyl-2-oxobutanoic acid + L-Glutamate (R01214, EC 2.6.1.42). Catalysed by branched-chain amino acid aminotransferase: ilvE.
2) 3-Methyl-2-oxobutanoic acid <=> 2-Dehydropantoate. 5,10-Methylenetetrahydrofolate + 3-Methyl-2-oxobutanoic acid + H2O <=> Tetrahydrofolate + 2-Dehydropantoate (R01226, EC 2.1.2.11). Catalysed by 3-methyl-2-oxobutanoate hydroxymethyltransferase: panB (LHA_2957).
3) 2-Dehydropantoate <=> (R)-Pantoate. (R)-Pantoate + NADP+ <=> 2-Dehydropantoate + NADPH + H+ (R02472, EC 1.1.1.169). Catalysed by 2-dehydropantoate 2-reductase: LHA_0133.
4) New starting compound: L-Aspartate <=> beta-Alanine. L-Aspartate <=> beta-Alanine + CO2 (R00489, EC 4.1.1.11). Catalysed by aspartate 1-decarboxylase: panD (LHA_0383).
5) (R)-Pantoate + beta-Alanine <=> Pantothenate. ATP + (R)-Pantoate + beta-Alanine <=> AMP + Diphosphate + Pantothenate (R02473, EC 6.3.2.1). Catalysed by pantoate--beta-alanine ligase: panC (LHA_2958).

Coenzyme A biosynthesis, pantothenate => CoA (module M00120, complete in this genome):
1) Pantothenate <=> D-4'-Phosphopantothenate. ATP + Pantothenate <=> ADP + D-4'-Phosphopantothenate (R03018, EC 2.7.1.33). Catalysed by type III pantothenate kinase: coaX (LHA_2197).
2) D-4'-Phosphopantothenate <=> (R)-4'-Phosphopantothenoyl-L-cysteine. CTP + D-4'-Phosphopantothenate + L-Cysteine <=> CMP + Diphosphate + (R)-4'-Phosphopantothenoyl-L-cysteine (R04231, EC 6.3.2.5). Catalysed by phosphopantothenoylcysteine decarboxylase / phosphopantothenate---cysteine ligase: coaBC (LHA_0491).
3) (R)-4'-Phosphopantothenoyl-L-cysteine <=> Pantetheine 4'-phosphate. (R)-4'-Phosphopantothenoyl-L-cysteine <=> Pantetheine 4'-phosphate + CO2 (R03269, EC 4.1.1.36). Catalysed by phosphopantothenoylcysteine decarboxylase / phosphopantothenate---cysteine ligase: coaBC.
4) Pantetheine 4'-phosphate <=> Dephospho-CoA. ATP + Pantetheine 4'-phosphate <=> Diphosphate + Dephospho-CoA (R03035, EC 2.7.7.3). Catalysed by pantetheine-phosphate adenylyltransferase: coaD (LHA_2925).
5) Dephospho-CoA <=> CoA. ATP + Dephospho-CoA <=> ADP + CoA (R00130, EC 2.7.1.24). Catalysed by dephospho-CoA kinase: coaE (LHA_1672).

Biotin biosynthesis, pimeloyl-ACP/CoA => biotin (module M00123, complete in this genome):
1) Pimeloyl-[acyl-carrier protein] <=> 8-Amino-7-oxononanoate. Pimeloyl-[acyl-carrier protein] + L-Alanine <=> 8-Amino-7-oxononanoate + Acyl-carrier protein + CO2 (R10124, EC 2.3.1.47). Catalysed by 8-amino-7-oxononanoate synthase: LHA_1677, LHA_3204.
2) New starting compound: Pimeloyl-CoA <=> 8-Amino-7-oxononanoate. Pimeloyl-CoA + L-Alanine <=> 8-Amino-7-oxononanoate + CoA + CO2 (R03210, EC 2.3.1.47). Catalysed by 8-amino-7-oxononanoate synthase: LHA_1677, LHA_3204.
3) 8-Amino-7-oxononanoate <=> 7,8-Diaminononanoate. S-Adenosyl-L-methionine + 8-Amino-7-oxononanoate <=> S-Adenosyl-4-methylthio-2-oxobutanoate + 7,8-Diaminononanoate (R03231, EC 2.6.1.62). Catalysed by adenosylmethionine---8-amino-7-oxononanoate aminotransferase: bioA (LHA_1675).
4) 7,8-Diaminononanoate <=> Dethiobiotin. ATP + 7,8-Diaminononanoate + CO2 <=> ADP + Orthophosphate + Dethiobiotin (R03182, EC 6.3.3.3). Catalysed by dethiobiotin synthetase: bioD (LHA_1679).
5) Dethiobiotin <=> Biotin. Dethiobiotin + Sulfur donor + 2 S-Adenosyl-L-methionine + 2 e- + 2 H+ <=> Biotin + 2 L-Methionine + 2 5'-Deoxyadenosine (R01078, EC 2.8.1.6). Catalysed by biotin synthase: bioB (LHA_1676).

Adenine ribonucleotide biosynthesis, IMP => ADP,ATP (module M00049, complete in this genome):
1) IMP <=> N6-(1,2-Dicarboxyethyl)-AMP. GTP + IMP + L-Aspartate <=> GDP + Orthophosphate + N6-(1,2-Dicarboxyethyl)-AMP (R01135, EC 6.3.4.4). Catalysed by adenylosuccinate synthase: purA (LHA_0597).
2) N6-(1,2-Dicarboxyethyl)-AMP <=> AMP. N6-(1,2-Dicarboxyethyl)-AMP <=> Fumarate + AMP (R01083, EC 4.3.2.2). Catalysed by adenylosuccinate lyase: purB (LHA_1225).
3) AMP <=> ADP. ATP + AMP <=> 2 ADP (R00127, EC 2.7.4.3). Catalysed by adenylate kinase: adk (LHA_1889).
4) ADP <=> ATP. ATP + NDP <=> ADP + Nucleoside triphosphate (R00331, EC 2.7.4.6). Catalysed by nucleoside-diphosphate kinase: ndk.

CMP-KDO biosynthesis, ribulose-5P => CMP-KDO (module M00063, complete in this genome):
1) D-Ribulose 5-phosphate <=> D-Arabinose 5-phosphate. D-Arabinose 5-phosphate <=> D-Ribulose 5-phosphate (R01530, EC 5.3.1.13). Catalysed by arabinose-5-phosphate isomerase: kdsD (LHA_2102).
2) D-Arabinose 5-phosphate <=> 3-Deoxy-D-manno-octulosonate 8-phosphate. 3-Deoxy-D-manno-octulosonate 8-phosphate + Orthophosphate <=> Phosphoenolpyruvate + D-Arabinose 5-phosphate + H2O (R03254, EC 2.5.1.55). Catalysed by 2-dehydro-3-deoxyphosphooctonate aldolase (KDO 8-P synthase): kdsA (LHA_1387).
3) 3-Deoxy-D-manno-octulosonate 8-phosphate <=> 3-Deoxy-D-manno-octulosonate. 3-Deoxy-D-manno-octulosonate 8-phosphate + H2O <=> 3-Deoxy-D-manno-octulosonate + Orthophosphate (R03350, EC 3.1.3.45). Catalysed by 3-deoxy-D-manno-octulosonate 8-phosphate phosphatase (KDO 8-P phosphatase): kdsC (LHA_2103).
4) 3-Deoxy-D-manno-octulosonate <=> CMP-3-deoxy-D-manno-octulosonate. CTP + 3-Deoxy-D-manno-octulosonate <=> Diphosphate + CMP-3-deoxy-D-manno-octulosonate (R03351, EC 2.7.7.38). Catalysed by 3-deoxy-manno-octulosonate cytidylyltransferase (CMP-KDO synthetase): kdsB (LHA_0934).

Histidine degradation, histidine => N-formiminoglutamate => glutamate (module M00045, complete in this genome):
1) L-Histidine <=> Urocanate. L-Histidine <=> Urocanate + Ammonia (R01168, EC 4.3.1.3). Catalysed by histidine ammonia-lyase: hutH (LHA_1794).
2) Urocanate <=> 4-Imidazolone-5-propanoate. 4-Imidazolone-5-propanoate <=> Urocanate + H2O (R02914, EC 4.2.1.49). Catalysed by urocanate hydratase: hutU (LHA_1795).
3) 4-Imidazolone-5-propanoate <=> N-Formimino-L-glutamate. 4-Imidazolone-5-propanoate + H2O <=> N-Formimino-L-glutamate (R02288, EC 3.5.2.7). Catalysed by imidazolonepropionase: hutI (LHA_2343).
4) N-Formimino-L-glutamate <=> N-Formyl-L-glutamate. Reaction R02286. No gene is listed for this step.
5) N-Formyl-L-glutamate <=> L-Glutamate. Reaction R00525. No gene is listed for this step.
* Alternative to steps 4-5: N-Formimino-L-glutamate <=> L-Glutamate. N-Formimino-L-glutamate + H2O <=> L-Glutamate + Formamide (R02285, EC 3.5.3.8). Catalysed by formiminoglutamase: hutG (LHA_2346).

Entner-Doudoroff pathway, glucose-6P => glyceraldehyde-3P + pyruvate (module M00008, complete in this genome):
1) beta-D-Glucose 6-phosphate <=> D-Glucono-1,5-lactone 6-phosphate. beta-D-Glucose 6-phosphate + NADP+ <=> D-Glucono-1,5-lactone 6-phosphate + NADPH + H+ (R02736, EC 1.1.1.363, 1.1.1.49). Catalysed by glucose-6-phosphate 1-dehydrogenase: zwf (LHA_1514).
2) D-Glucono-1,5-lactone 6-phosphate <=> 6-Phospho-D-gluconate. D-Glucono-1,5-lactone 6-phosphate + H2O <=> 6-Phospho-D-gluconate (R02035, EC 3.1.1.31). Catalysed by 6-phosphogluconolactonase: pgl (LHA_1515).
3) 6-Phospho-D-gluconate <=> 2-Dehydro-3-deoxy-6-phospho-D-gluconate. 6-Phospho-D-gluconate <=> 2-Dehydro-3-deoxy-6-phospho-D-gluconate + H2O (R02036, EC 4.2.1.12). Catalysed by phosphogluconate dehydratase: edd (LHA_1516).
4) 2-Dehydro-3-deoxy-6-phospho-D-gluconate <=> D-Glyceraldehyde 3-phosphate + Pyruvate (R05605, EC 4.1.2.14). Catalysed by 2-dehydro-3-deoxyphosphogluconate aldolase / (4S)-4-hydroxy-2-oxoglutarate aldolase: eda (LHA_1518), LHA_2152.

Glycine cleavage system (module M00621, complete in this genome):
1) Glycine + Lipoylprotein <=> [Protein]-S8-aminomethyldihydrolipoyllysine + CO2 (R03425, EC 1.4.4.2). Catalysed by glycine cleavage system P protein (glycine dehydrogenase) subunit 1: gcvPA (LHA_0231); glycine cleavage system P protein (glycine dehydrogenase) subunit 2: gcvPB (LHA_0229).
2) [Protein]-S8-aminomethyldihydrolipoyllysine + Tetrahydrofolate <=> Dihydrolipoylprotein + 5,10-Methylenetetrahydrofolate + Ammonia (R04125, EC 2.1.2.10). Catalysed by glycine cleavage system T protein (aminomethyltransferase): gcvT (LHA_0233).
3) Dihydrolipoylprotein <=> Lipoylprotein. Dihydrolipoylprotein + NAD+ <=> Lipoylprotein + NADH + H+ (R03815, EC 1.8.1.4). Catalysed by dihydrolipoyl dehydrogenase: lpdA.
4) From the substrate of step 2: Glycine + Tetrahydrofolate <=> Ammonia + 5,10-Methylenetetrahydrofolate. Glycine + Tetrahydrofolate + NAD+ <=> 5,10-Methylenetetrahydrofolate + Ammonia + CO2 + NADH + H+ (R01221, EC 1.4.1.27). Catalysed by glycine cleavage system P protein (glycine dehydrogenase) subunit 1: gcvPA; glycine cleavage system P protein (glycine dehydrogenase) subunit 2: gcvPB; dihydrolipoyl dehydrogenase: lpdA; glycine cleavage system T protein (aminomethyltransferase): gcvT; glycine cleavage system H protein: gcvH (LHA_0232).

Fatty acid biosynthesis, initiation (module M00082, complete in this genome):
1) Acetyl-CoA <=> Malonyl-CoA. ATP + Acetyl-CoA + HCO3- <=> ADP + Orthophosphate + Malonyl-CoA (R00742, EC 6.4.1.2). Catalysed by acetyl-CoA carboxylase, biotin carboxylase subunit: accC (LHA_0568); acetyl-CoA carboxylase carboxyl transferase subunit alpha: accA (LHA_1212); acetyl-CoA carboxylase carboxyl transferase subunit beta: accD (LHA_1842); acetyl-CoA carboxylase biotin carboxyl carrier protein: accB (LHA_0569).
2) Malonyl-CoA <=> Malonyl-[acyl-carrier protein]. Malonyl-CoA + Acyl-carrier protein <=> CoA + Malonyl-[acyl-carrier protein] (R01626, EC 2.3.1.39). Catalysed by [acyl-carrier-protein] S-malonyltransferase: fabD (LHA_1781).
3) From the substrate of step 1: Acetyl-CoA <=> Acetyl-[acyl-carrier protein]. Reaction R01624. No gene is listed for this step.
4) Acetyl-[acyl-carrier protein] + Malonyl-[acyl-carrier protein] <=> Acetoacetyl-[acp]. Reaction R04355 (LHA_0376, fabF), as in step 1 of module M00083.
* Alternative to steps 3-4: Acetyl-CoA + Malonyl-[acyl-carrier protein] <=> Acetoacetyl-[acp]. Acetyl-CoA + Malonyl-[acyl-carrier protein] <=> Acetoacetyl-[acp] + CoA + CO2 (R10707, EC 2.3.1.180). Catalysed by 3-oxoacyl-[acyl-carrier-protein] synthase III: fabH (LHA_1782), fabH (LHA_2912).
